One subsystem of AGORA2 Salmonella enterica subsp enterica serovar Paratyphi C strain, a genome-scale metabolic model of Salmonella enterica subsp enterica serovar Paratyphi C strain, version 2.01: 28 reactions and 30 genes.

- chorismate + L-glutamine -> 4-amino-4-deoxychorismate + L-glutamate in the cytosol. 4-amino-4-deoxychorismate synthase (EC 2.6.1.85), encoded by 476213.4.1956_22.peg or 476213.4.3593_21.peg.
- 4-amino-4-deoxychorismate -> 4-Aminobenzoate + H+ + Pyruvate in the cytosol. 4-aminobenzoate synthase (EC 4.1.3.38), encoded by 476213.4.2621.peg.
- 2-Amino-4-hydroxy-6-hydroxymethyl-7,8-dihydropteridine + 4-Aminobenzoate -> Dihydropteroate + H2O in the cytosol. dihydropteroate synthase (EC 2.5.1.15), encoded by (WP_000764711.1 or SPC_RS16705) or WP_000445191.1.
- ATP + Dihydropteroate + L-glutamate -> ADP + 7,8-Dihydrofolate + H+ + phosphate in the cytosol. dihydrofolate synthase (EC 6.3.2.12), encoded by 476213.4.1382_11_19.peg.
- 7,8-Dihydrofolate + NADP+ <-> Folate + NADPH in the cytosol. dihydrofolate reductase (EC 1.5.1.3), encoded by SPC_RS00435 or WP_000624379.1.
- 7,8-Dihydrofolate + H+ + NADPH <-> NADP+ + 5,6,7,8-Tetrahydrofolate in the cytosol. Dihydrofolate Reductase (EC 1.5.1.3), encoded by 476213.4.152_12.peg.
- 5-formyltetrahydrofolate(2-) + L-glutamate <-> H+ + N-Formyl-L-glutamate + 5,6,7,8-Tetrahydrofolate in the cytosol. 5-Formyltetrahydrofolate:L-glutamate N-formiminotransferase, encoded by WP_001285165.1 or SPC_RS17285.
- ATP + L-glutamate + 5,6,7,8-Tetrahydrofolate -> ADP + H+ + phosphate + Tetrahydrofolyl-[Glu](2) in the cytosol. TetrahydrofolateL-glutamate gamma-ligase (ADP-forming) (EC 6.3.2.17), encoded by 476213.4.1382_11_19.peg.
- 5-Formiminotetrahydrofolate + L-glutamate <-> N-Formimidoyl-L-glutamate + H+ + 5,6,7,8-Tetrahydrofolate in the cytosol. Glutamate formiminotransferase (EC 2.1.2.5) @ Glutamate formyltransferase, encoded by WP_001285165.1 or SPC_RS17285.
- Glycine + NAD+ + 5,6,7,8-Tetrahydrofolate -> CO2 + 5,10-Methylenetetrahydrofolate + NADH + Ammonium in the cytosol. Glycine Cleavage System (EC 2.1.2.10), encoded by WP_000972960.1 or (SPC_RS05715 or WP_001028589.1).
- 5-Methyltetrahydrofolate + NADP+ <-> 2 H+ + 5,10-Methylenetetrahydrofolate + NADPH in the cytosol. methylenetetrahydrofolate reductase NADPH2 (EC 1.5.1.20), encoded by WP_000007507.1 or SPC_RS20985.
- 5,10-Methylenetetrahydrofolate + NADP+ <-> 5,10-Methenyltetrahydrofolate + NADPH in the cytosol. Methylenetetrahydrofolate Dehydrogenase (NADP) (EC 1.5.1.5), encoded by SPC_RS02740 and SPC_RS02740.
- 5-formyltetrahydrofolate(2-) + H+ <-> H2O + 5,10-Methenyltetrahydrofolate in the cytosol. aminomethyltransferase, encoded by WP_001028589.1 or SPC_RS05715.
- H2O + 5,10-Methenyltetrahydrofolate <-> 10-Formyltetrahydrofolate + H+ in the cytosol. Methenyltetrahydrofolate Cyclohydrolase (EC 3.5.4.9), encoded by SPC_RS02740 and SPC_RS02740.
- 10-Formyltetrahydrofolate + ATP + 4 L-glutamate -> 10-formyltetrahydrofolate-[Glu](5) + ADP + 3 H2O + H+ + phosphate in the cytosol. Folylpolyglutamate Synthetase (10Fthf) (EC 6.3.2.17), encoded by SPC_RS06730 and SPC_RS06730.
- 10-Formyltetrahydrofolate + H2O -> Formate + H+ + 5,6,7,8-Tetrahydrofolate in the cytosol. formyltetrahydrofolate deformylase (EC 3.5.1.10), encoded by WP_001191158.1 or SPC_RS09840.
- N2-Formyl-N1-(5-phospho-D-ribosyl)glycinamide + 2 H+ + 5,6,7,8-Tetrahydrofolate <-> N1-(5-Phospho-D-ribosyl)glycinamide + H2O + 5,10-Methenyltetrahydrofolate in the cytosol. rxn03005, encoded by WP_001028589.1 or SPC_RS05715.
- 2-Amino-4-hydroxy-6-hydroxymethyl-7,8-dihydropteridine diphosphate + 4-Aminobenzoate -> Dihydropteroate + Diphosphate in the cytosol. dihydropteroate synthase (EC 2.5.1.15), encoded by 476213.4.3423.peg.
- meso-2,6-Diaminoheptanedioate + H2O + NADP+ <-> H+ + L-2-Amino-6-oxopimelate + NADPH + Ammonium in the cytosol. Meso-diaminopimelate D-dehydrogenase (EC 1.4.1.16), encoded by 476213.4.1387.peg or 476213.4.3136.peg.
- 7,8-dihydroneopterin 3-triphosphate(4-) + H2O -> Dihydroneopterin monophosphate + H+ + Diphosphate in the cytosol. Dihydroneopterin triphosphate pyrophosphatase (EC 3.6.1.-), no gene assigned.
- Dihydroneopterin monophosphate + H2O -> Dihydroneopterin + phosphate in the cytosol. Dihydroneopterin monophosphate dephosphorylase (EC 3.6.1.-), no gene assigned.
- Dihydroneopterin -> 2-Amino-4-hydroxy-6-hydroxymethyl-7,8-dihydropteridine + glycolaldehyde in the cytosol. dihydroneopterin aldolase (EC 4.1.2.25), encoded by 476213.4.3341_7.peg.
- 2-Amino-4-hydroxy-6-hydroxymethyl-7,8-dihydropteridine + ATP -> 2-Amino-4-hydroxy-6-hydroxymethyl-7,8-dihydropteridine diphosphate + AMP + H+ in the cytosol. 2-amino-4-hydroxy-6-hydroxymethyldihydropteridine diphosphokinase (EC 2.7.6.3), encoded by 476213.4.253.peg.
- 5-formyltetrahydrofolate(2-) + ATP -> ADP + 5,10-Methenyltetrahydrofolate + phosphate in the cytosol. 5-Formethyltetrahydrofolate Cyclo-Ligase (EC 6.3.3.2), encoded by (WP_021000762.1 or SPC_RS15540) or WP_001263754.1.
- GTP + H2O -> Formamidopyrimidine nucleoside triphosphate in the cytosol. GTP 7, 8-8, 9-Dihydrolase (EC 3.5.4.16), encoded by SPC_RS07560.
- Formamidopyrimidine nucleoside triphosphate + H2O -> 2,5-Diaminopyrimidine nucleoside triphosphate + Formate + H+ in the cytosol. Formamidopyrimidine Nucleoside Triphosphate 7, 8-8, 9-Dihydrolase (EC 3.5.4.16), encoded by SPC_RS07560.
- 2,5-Diaminopyrimidine nucleoside triphosphate -> 2,5-Diamino-6-(5-triphosphoryl-3,4-trihydroxy-2-oxopentyl)- amino-4-oxopyrimidine in the cytosol. GTP 7, 8-8, 9-Dihydrolase (EC 3.5.4.16), encoded by SPC_RS07560.
- 7,8-dihydroneopterin 3-triphosphate(4-) + H2O -> 2,5-Diamino-6-(5-triphosphoryl-3,4-trihydroxy-2-oxopentyl)- amino-4-oxopyrimidine in the cytosol. 2-Amino-4-Hydroxy-6- (Erythro-1, 2, 3-Trihydroxypropyl) Dihydropteridine Triphosphate 7, 8-8, 9-Dihydrolase (EC 3.5.4.16), encoded by SPC_RS07560.

Genes: WP_001285165.1, SPC_RS17285, 476213.4.2621.peg, 476213.4.1956_22.peg, 476213.4.3593_21.peg, 476213.4.1387.peg, 476213.4.3136.peg, SPC_RS00435, WP_000624379.1, 476213.4.152_12.peg, 476213.4.1382_11_19.peg, 476213.4.3341_7.peg, WP_000764711.1, SPC_RS16705, WP_000445191.1, 476213.4.3423.peg, WP_001028589.1, SPC_RS05715, SPC_RS06730, WP_021000762.1, SPC_RS15540, WP_001263754.1, WP_001191158.1, SPC_RS09840, WP_000972960.1, 476213.4.253.peg, WP_000007507.1, SPC_RS20985, SPC_RS02740, SPC_RS07560

Subsystem: Folate metabolism